Lysine degradation in an organism or community that the file does not name
Subsystem of iGEL601 (margu2/iGEL604-GEM), a genome-scale metabolic model of an organism or community that the file does not name. It holds 7 reactions and 6 genes.
The model file names no subsystems; reactions are grouped by the subsystem or pathway that their identifiers have in BiGG, VMH, KEGG or MetaCyc, so a group may be only a fragment of its pathway.

reaction | equation | compartment | EC | gene rule | PMID
R00462: L-lysine carboxy-lyase (cadaverine-forming) | L-Lysine + H+ <-> CO2 + Cadaverine | several | - | IB49_15600 | -
R01365: Butanoyl-CoA:acetoacetate CoA-transferase | Butanoyl-CoA + Acetoacetate <-> Butanoic acid + Acetoacetyl-CoA | several | - | IB49_01875 | -
R02273: 5-aminopentanamide amidohydrolase | H2O + 5-Aminopentanamide -> Ammonia + H+ + 5-Aminopentanoate | several | - | IB49_15035 | -
R02274: 5-aminopentanoate:2-oxoglutarate aminotransferase | 2-Oxoglutarate + 5-Aminopentanoate <-> L-Glutamate + 5-Oxopentanoate | several | - | IB49_11235 | -
R02401: glutarate-semialdehyde:NAD+ oxidoreductase | H2O + NAD+ + 5-Oxopentanoate -> NADH + 2 H+ + Glutarate | several | - | IB49_05715 | -
R02488: glutaryl-CoA:electron-transfer flavoprotein 2,3-oxidoreductase (decarboxylating) | H+ + Glutaryl-CoA + Electron-transferring flavoprotein <-> CO2 + Crotonoyl-CoA + Reduced electron-transferring flavoprotein | several | - | IB49_12835 | -
R03283: 4-Trimethylammoniobutanal:NAD+ 1-oxidoreductase; | H2O + NAD+ + 4-Trimethylammoniobutanal -> NADH + 2 H+ + 4-Trimethylammoniobutanoate | several | - | IB49_05715 | -

Genes: IB49_15600, IB49_01875, IB49_15035, IB49_11235, IB49_05715, IB49_12835